Atrazine degradation in Helicobacter pylori Puno120
Subsystem of Path2Models BMID000000142716, a genome-scale metabolic model of Helicobacter pylori Puno120. It holds 1 reaction and 2 genes.
The model assigns no subsystems; reactions are grouped by the KEGG pathway of their KEGG reaction, so a group may be only a fragment of its pathway. Arrows are two-way because the pipeline did not curate directions.

- 2 H(+) + urea + H2O <-> CO(2) + 2 NH4(+) in the intracellular. Urea amidohydrolase (EC 3.5.1.5), encoded by HPPN120_00360 or HPPN120_00365.